AGORA 1.03 Oribacterium sinus F0268: Pentose phosphate pathway
Organism: Oribacterium sinus F0268
15 reactions and 17 genes.

- ATP + 2-deoxy-D-ribose -> 2-deoxy-D-ribose 5-phosphate(2-) + ADP + H+ in the cytosol. Deoxyribokinase (EC 2.7.1.15), encoded by g.2530.peg.257.
- 2-deoxy-D-ribose 5-phosphate(2-) <-> acetaldehyde + Glyceraldehyde 3-phosphate in the cytosol. 2-Deoxy-D-ribose-5-phosphate acetaldehyde-lyase, encoded by g.2530.peg.1744.
- 2-Dehydro-3-deoxy-D-gluconate 6-phosphate <-> Glyceraldehyde 3-phosphate + pyruvate in the cytosol. 2-dehydro-3-deoxy-D-gluconate-6-phosphate, encoded by 585501.3.peg.628.
- Glyceraldehyde 3-phosphate + Sedoheptulose 7-phosphate <-> D-Erythrose 4-phosphate + D-Fructose 6-phosphate in the cytosol. Transaldolase (EC 2.2.1.2), encoded by 585501.3.peg.591.
- Sedoheptulose 1,7-bisphosphate <-> Dihydroxyacetone phosphate + D-Erythrose 4-phosphate in the cytosol. Sedoheptulose 1,7-bisphosphate D-glyceraldehyde-3-phosphate-lyase (EC 4.1.2, 4.1.2.13), encoded by g.2530.peg.1211 or g.2530.peg.519.
- D-Erythrose 4-phosphate + D-xylulose 5-phosphate(2-) <-> D-Fructose 6-phosphate + Glyceraldehyde 3-phosphate in the cytosol. Transketolase (EC 2.2.1.1), encoded by 585501.3.peg.592 or 585501.3.peg.593.
- alpha-D-Ribose 5-phosphate + D-xylulose 5-phosphate(2-) <-> Glyceraldehyde 3-phosphate + Sedoheptulose 7-phosphate in the cytosol. Transketolase (EC 2.2.1.1), encoded by 585501.3.peg.592 or 585501.3.peg.593.
- ATP + Sedoheptulose 7-phosphate -> ADP + H+ + Sedoheptulose 1,7-bisphosphate in the cytosol. ATPSedoheptulose 7-phosphate 1-phosphotransferase (EC 2.7.1, 2.7.1.11), encoded by g.2530.peg.1478 or g.2530.peg.14.
- 2-Deoxy-D-ribose 1-phosphate <-> 2-deoxy-D-ribose 5-phosphate(2-) in the cytosol. 2-Deoxy-D-Ribose 1-Phosphate 1, 5-Phosphomutase Ec:5.4.2.7, encoded by g.2530.peg.1188.
- alpha-D-Ribose 1-phosphate <-> alpha-D-Ribose 5-phosphate in the cytosol. Phosphopentomutase (EC 5.4.2, 5.4.2.2, 5.4.2.7), encoded by g.2530.peg.1188.
- ATP + alpha-D-Ribose 5-phosphate <-> AMP + H+ + 5-Phospho-alpha-D-ribose 1-diphosphate in the cytosol. Phosphoribosylpyrophosphate Synthetase (EC 2.7.6.1), encoded by g.2530.peg.1093 or g.2530.peg.361.
- alpha-D-Ribose 5-phosphate <-> D-ribulose 5-phosphate(2-) in the cytosol. Ribose-5-Phosphate Isomerase (EC 5.3.1.6), encoded by 585501.3.peg.1419.
- D-ribulose 5-phosphate(2-) <-> D-xylulose 5-phosphate(2-) in the cytosol. Ribulose 5-Phosphate 3-Epimerase (EC 5.1.3.1), encoded by g.2530.peg.312 or g.2530.peg.88.
- ATP + D-ribose -> ADP + H+ + alpha-D-Ribose 5-phosphate in the cytosol. Ribokinase (EC 2.7.1.15), encoded by g.2530.peg.257.
- ATP + D-ribulose -> ADP + H+ + D-ribulose 5-phosphate(2-) in the cytosol. D-Ribulokinase, encoded by g.2530.peg.2295.